acetylene degradation in an organism or community that the file does not name
Subsystem of R_gnavus (DriesClose/Validation-PaRMMoSaHN), a genome-scale metabolic model of an organism or community that the file does not name. It holds 21 reactions and 11 genes.

reaction | equation | compartment | EC | gene rule | PMID
ATP:acetate phosphotransferase | ATP + Acetate ⇌ ADP + Acetylphosphate | cytosol | 2.7.2.1 | BPNJPA_08635 | -
acetyl-CoA:phosphate acetyltransferase | Phosphate + Acetyl-CoA ⇌ CoA + Acetylphosphate | cytosol | 2.3.1.8 | BPNJPA_08640 | -
Ethanol:NAD+ oxidoreductase | NAD + Ethanol ⇌ H+ + NADH + Acetaldehyde | cytosol | 1.1.1.1 | BPNJPA_00800 | -
acetaldehyde:NAD+ oxidoreductase (CoA-acetylating) | NAD + CoA + Acetaldehyde ⇌ H+ + NADH + Acetyl-CoA | cytosol | 1.2.1.10 | BPNJPA_12530 | -
Glycerol:NAD+ oxidoreductase | NAD + Glycerol ⇌ H+ + NADH + D-Glyceraldehyde | cytosol | 1.1.1.1 | BPNJPA_00280 or BPNJPA_00800 or BPNJPA_09320 or BPNJPA_12300 | -
butanal:NAD+ oxidoreductase (CoA-acylating) | NAD + CoA + Butanal ⇌ H+ + NADH + Butyryl-CoA | cytosol | 1.2.1.57 | BPNJPA_00800 or BPNJPA_12530 | -
Retinol:NAD+ oxidoreductase | NAD + Retinol ⇌ H+ + NADH + Retinal | cytosol | 1.1.1.1 | BPNJPA_00800 | -
Propane-1,3-diol:NAD+ 1-oxidoreductase | H+ + NADH + Propanal ⇌ NAD + Optal | cytosol | 1.1.1.1 | BPNJPA_00800 or BPNJPA_01710 or BPNJPA_07535 or BPNJPA_09015 or BPNJPA_12475 | -
Phenylethylalcohol:NAD+ oxidoreductase | NAD + 2-phenylethanol ⇌ H+ + NADH + alpha-Tolualdehyde | cytosol | 1.1.1.1 | BPNJPA_00800 | -
4-Hydroxyphenylethanol:NAD+ oxidoreductase | NAD + Tyrosol ⇌ H+ + NADH + 4-Hydroxyphenylacetaldehyde | cytosol | 1.1.1.1 | BPNJPA_00800 | -
rxn03282 | NAD + 5beta-Cholestane-3alpha,7alpha,26-triol ⇌ H+ + NADH + 3alpha,7alpha-Dihydroxy-5beta-cholestan-26-al | cytosol | 1.1.1.1 | BPNJPA_00800 | -
3,4-Dihydroxyphenylethyleneglycol:NAD+ oxidoreductase | NAD + 3,4-Dihydroxyphenylethyleneglycol ⇌ H+ + NADH + 3,4-Dihydroxymandelaldehyde | cytosol | 1.1.1.1 | BPNJPA_00800 | -
3-Methylbutanol:NAD(P) oxidoreductase | NAD + Isoamyl alcohol ⇌ H+ + NADH + 3-Methylbutanal | cytosol | 1.1.1.1 | BPNJPA_00800 | -
1-hydroxymethylnaphthalene:NAD+ oxidoreductase | NAD + 1-Naphthalenemethanol ⇌ H+ + NADH + 1-Naphthaldehyde | cytosol | 1.1.1.1 | BPNJPA_00800 | -
(2-naphthyl)methanol:NAD+ oxidoreductase | NAD + (2-Naphthyl)methanol ⇌ H+ + NADH + 2-Naphthaldehyde | cytosol | 1.1.1.1 | BPNJPA_00800 | -
Trichloroethanol:NAD+ oxidoreductase | H+ + NADH + Chloral hydrate → H2O + NAD + Trichloroethanol | cytosol | 1.1.1.1 | BPNJPA_00800 | -
alcophosphamide:NAD+ oxidoreductase | H+ + NADH + Aldophosphamide ⇌ NAD + Alcophosphamide | cytosol | 1.1.1.1 | BPNJPA_00800 | -
2-phenyl-1,3-propanediol monocarbamate:NAD+ oxidoreductase | NAD + 2-Phenyl-1,3-propanediol monocarbamate ⇌ H+ + NADH + 3-Carbamoyl-2-phenylpropionaldehyde | cytosol | 1.1.1.1 | BPNJPA_00800 | -
4-hydroxy-5-phenyltetrahydro-1,3-oxazin-2-one:NAD+ oxidoreductase | NAD + 4-Hydroxy-5-phenyltetrahydro-1,3-oxazin-2-one ⇌ H+ + NADH + 5-Phenyl-1,3-oxazinane-2,4-dione | cytosol | 1.1.1.1 | BPNJPA_00800 | -
trans-3-Chloro-2-propene-1-ol:NAD+ oxidoreductase | NAD + trans-3-Chloro-2-propene-1-ol ⇌ H+ + NADH + 3-Chloroallyl aldehyde | cytosol | 1.1.1.1 | BPNJPA_00800 | -
cis-3-Chloro-2-propene-1-ol:NAD+ oxidoreductase | NAD + cis-3-Chloro-2-propene-1-ol ⇌ H+ + NADH + cis-3-Chloroallyl aldehyde | cytosol | 1.1.1.1 | BPNJPA_00800 | -

Genes: BPNJPA_12530, BPNJPA_08640, BPNJPA_08635, BPNJPA_00800, BPNJPA_00280, BPNJPA_09320, BPNJPA_12300, BPNJPA_01710, BPNJPA_07535, BPNJPA_09015, BPNJPA_12475